One subsystem of Result_Y_pestis_iPC815 (ankueken/SCC), a genome-scale metabolic model of an organism or community that the file does not name: 15 reactions and 12 genes.

1. oxaloacetate decarboxylase, EC 1.1.1.38, 1.1.1.40, 4.1.1.3
   Oxaloacetate + H+ => pyruvate + CO2  (cytosol)
   Genes: YPO2067

2. pyruvate formate lyase, EC 2.3.1.54
   CoA + pyruvate => Acetyl-CoA + Formate  (cytosol)
   Genes: YPO2705 or (YPO1383 and YPO1381)

3. acetaldehyde dehydrogenase (acetylating), EC 1.2.1.10
   Acetyl-CoA + NADH + H+ => CoA + NAD+ + acetaldehyde  (cytosol)
   Genes: YPO2180

4. acetaldehyde dehydrogenase (acetylating), EC 1.2.1.10
   CoA + NAD+ + acetaldehyde => Acetyl-CoA + NADH + H+  (cytosol)
   Genes: YPO2180

5. phosphotransacetylase, EC 2.3.1.8
   Phosphate + Acetyl-CoA => Acetyl phosphate + CoA  (cytosol)
   Genes: YPO2567

6. phosphotransacetylase, EC 2.3.1.8
   Acetyl phosphate + CoA => Phosphate + Acetyl-CoA  (cytosol)
   Genes: YPO2567

7. acetate kinase, EC 2.7.2.1, 2.7.2.15
   Acetyl phosphate + ADP => ATP + Acetate  (cytosol)
   Genes: YPO2566 or YPO1775

8. acetate kinase, EC 2.7.2.1, 2.7.2.15
   ATP + Acetate => Acetyl phosphate + ADP  (cytosol)
   Genes: YPO2566 or YPO1775

9. acetyl-CoA synthetase, EC 6.2.1.1
   ATP + CoA + Acetate => Acetyl-CoA + Diphosphate + AMP  (cytosol)
   Genes: YPO0253

10. alcohol dehydrogenase (ethanol), EC 1.1.1.1, 1.1.1.71
   acetaldehyde + NADH + H+ => Ethanol + NAD+  (cytosol)
   Genes: YPO1502 or YPO2180

11. alcohol dehydrogenase (ethanol), EC 1.1.1.1, 1.1.1.71
   Ethanol + NAD+ => acetaldehyde + NADH + H+  (cytosol)
   Genes: YPO1502 or YPO2180

12. D-lactate dehydrogenase, EC 1.1.1.28
   pyruvate + NADH + H+ => D-Lactate + NAD+  (cytosol)
   Genes: YPO1177 or YPO2329

13. D-lactate dehydrogenase, EC 1.1.1.28
   D-Lactate + NAD+ => pyruvate + NADH + H+  (cytosol)
   Genes: YPO1177 or YPO2329

14. L-lactate dehydrogenase, EC 1.1.1.27
   pyruvate + NADH + H+ => L-Lactate + NAD+  (cytosol)

15. L-lactate dehydrogenase, EC 1.1.1.27
   L-Lactate + NAD+ => pyruvate + NADH + H+  (cytosol)

Genes: YPO2180, YPO2567, YPO2067, YPO2705, YPO1383, YPO1381, YPO2566, YPO1775, YPO1502, YPO0253, YPO1177, YPO2329

Subsystem: Pyruvate Metabolism